A KEGG organism pathway
Organism: Phaeobacter sp. LSS9 (Prokaryotes > Bacteria > Alphaproteobacteria > Phaeobacter)
The steps and any description are KEGG's general ones. This genome's genes are matched to them by orthology.

## Reactions
* Delta7-Avenasterol => 5-Dehydroavenasterol. Delta7-Avenasterol + 2 Ferrocytochrome b5 + Oxygen + 2 H+ <=> 5-Dehydroavenasterol + 2 Ferricytochrome b5 + 2 H2O (R07486, EC 1.14.19.20). Catalysed by Delta7-sterol 5-desaturase: D1820_07710.
* Episterol => 5-Dehydroepisterol. Episterol + 2 Ferrocytochrome b5 + Oxygen + 2 H+ <=> 5-Dehydroepisterol + 2 Ferricytochrome b5 + 2 H2O (R07491, EC 1.14.19.20). Catalysed by Delta7-sterol 5-desaturase: D1820_07710.
* Lathosterol => 7-Dehydrocholesterol. Lathosterol + 2 Ferrocytochrome b5 + Oxygen + 2 H+ <=> 7-Dehydrocholesterol + 2 Ferricytochrome b5 + 2 H2O (R07215, EC 1.14.19.20). Catalysed by Delta7-sterol 5-desaturase: D1820_07710.
* Episterol => 5,7,24(28)-Ergostatrienol. Episterol + 2 Ferrocytochrome b5 + Oxygen + 2 H+ <=> 5,7,24(28)-Ergostatrienol + 2 Ferricytochrome b5 + 2 H2O (R07505). Catalysed by Delta7-sterol 5-desaturase: D1820_07710.

The pathway described above: Steroid biosynthesis - Phaeobacter sp. LSS9
KEGG pathway phq00100
Class: Metabolism > Lipid metabolism
